Organism: Homo sapiens
Category: Metabolite Pathway / Metabolic

Summary
A triglyceride (TG, triacylglycerol, TAG, or triacylglyceride) is an ester derived from glycerol and three fatty acids. Triglycerides are the main constituents of body fat in humans and other animals, as well as vegetable fat. They are also present in the blood to enable the bidirectional transference of adipose fat and blood glucose from the liver, and are a major component of human skin oils. (Wikipedia) De novo biosynthesis of triglycerides is also known as the phosphatidic acid pathway, and it is mainly associated with the liver and adipose tissue. All membrane-localized enzymes are coloured dark green in the image. First, dihydroxyacetone phosphate (or glycerone phosphate) from glycolysis is used by the cytosolic enzyme glycerol-3-phosphate dehydrogenase [NAD(+)] to synthesize sn-glycerol 3-phosphate. Second, the mitochondrial outer membrane enzyme glycerol-3-phosphate acyltransferase esterifies an acyl-group to the sn-1 position of sn-glycerol 3-phosphate to form 1-acyl-sn-glycerol 3-phosphate (lysophosphatidic acid or LPA). The next three steps are localized to the endoplasmic reticulum membrane. The enzyme 1-acyl-sn-glycerol-3-phosphate acyltransferase converts LPA into phosphatidic acid (1,2-diacyl-sn-glycerol 3-phosphate) by esterifying an acyl-group to the sn-2 position of the glycerol backbone. Next, magnesium-dependent phosphatidate phosphatase catalyzes the conversion of phosphatidic acid into diacylglycerol. Last, the enzyme diacylglycerol O-acyltransferase synthesizes triacylglycerol from diacylglycerol and a fatty acyl-CoA.

Steps
1. NADH + Dihydroxyacetone phosphate + Hydrogen Ion => NAD + Glycerol 3-phosphate; catalysed by Glycerol-3-phosphate dehydrogenase [NAD(+)], cytoplasmic (GPD1)
2. Docosadienoyl-CoA + Glycerol 3-phosphate => Coenzyme A + LPA(22:2(13Z,16Z)/0:0); catalysed by Glycerol-3-phosphate acyltransferase 1, mitochondrial (GPAM)
3. LPA(22:2(13Z,16Z)/0:0) + Erucoyl-CoA => Coenzyme A + PA(22:2(13Z,16Z)/22:1(13Z)); catalysed by 1-acyl-sn-glycerol-3-phosphate acyltransferase alpha (AGPAT1)
4. Water + PA(22:2(13Z,16Z)/22:1(13Z)) => DG(22:2(13Z,16Z)/22:1(13Z)/0:0) + Phosphate; catalysed by Phosphatidate phosphatase LPIN1 (LPIN1)
5. DG(22:2(13Z,16Z)/22:1(13Z)/0:0) + alpha-Linolenoyl-CoA => Coenzyme A + TG(22:2(13Z,16Z)/22:1(13Z)/18:3(9Z,12Z,15Z)); catalysed by Diacylglycerol O-acyltransferase 1 (DGAT1)

Linked pathways
Glycolysis via Dihydroxyacetone phosphate

Proteins
Glycerol-3-phosphate acyltransferase 1, mitochondrial (GPAM, Q9HCL2); Glycerol-3-phosphate dehydrogenase [NAD(+)], cytoplasmic (GPD1, P21695); 1-acyl-sn-glycerol-3-phosphate acyltransferase alpha (AGPAT1, Q99943); Diacylglycerol O-acyltransferase 1 (DGAT1, O75907); Phosphatidate phosphatase LPIN1 (LPIN1, Q14693)

Metabolites
Coenzyme A; DG(22:2(13Z,16Z)/22:1(13Z)/0:0); Dihydroxyacetone phosphate; Docosadienoyl-CoA; Erucoyl-CoA; Glycerol 3-phosphate; Hydrogen Ion; LPA(22:2(13Z,16Z)/0:0); NAD; NADH; PA(22:2(13Z,16Z)/22:1(13Z)); Phosphate; TG(22:2(13Z,16Z)/22:1(13Z)/18:3(9Z,12Z,15Z)); Water; alpha-Linolenoyl-CoA

References
PMID 18238778, PMID 21873652, PMID 16214399, PMID 8944226, PMID 24549054, PMID 7772607, PMID 14702039, PMID 17974005

Pathway: De Novo Triacylglycerol Biosynthesis TG(22:2(13Z,16Z)/22:1(13Z)/18:3(9Z,12Z,15Z)) (SMP0025096, PW025971)